Prevotella_SEED_model (itsamit/BovineGut): Limonene and pinene degradation
Organism: an organism or community that the file does not name
3 reactions and 2 genes.
The model file names no subsystems; reactions are grouped by the subsystem or pathway that their identifiers have in BiGG, VMH, KEGG or MetaCyc, so a group may be only a fragment of its pathway.

- H2O + NAD + trans-2-Methyl-5-isopropylhexa-2,5-dienal <-> NADH + 2 H+ + trans-2-Methyl-5-isopropylhexa-2,5-dienoic acid in the cytosol_0. trans-2-Methyl-5-isopropylhexa-2,5-dienal dehydrogenase (EC 1.2.1.-), encoded by fig|6666666.670881.peg.47.
- H2O + NAD + cis-2-Methyl-5-isopropylhexa-2,5-dienal <-> NADH + 2 H+ + cis-2-Methyl-5-isopropylhexa-2,5-dienoic acid in the cytosol_0. cis-2-Methyl-5-isopropylhexa-2,5-dienal dehydrogenase (EC 1.2.1.-), encoded by fig|6666666.670881.peg.47.
- H2O + 4-Isopropenyl-2-oxy-cyclohexanecarboxyl-CoA <-> H+ + 3-Isopropenylpimelyl-CoA in the cytosol_0. rxn04238 (EC 3.7.1.-), encoded by fig|6666666.670881.peg.1149.